AGORA2 Bacillus cereus BAG2O 3: Nucleotide interconversion
Organism: Bacillus cereus BAG2O 3
77 reactions and 74 genes.

- 2,3-cyclic UMP(1-) + H2O => 3-UMP(2-) + H+ in the cytosol. 2,3-Cyclic UMP 3-nucleotidohydrolase (EC 3.1.4.16), encoded by ICS_RS14705 or ICS_RS07320 or ICS_RS28800 or ICS_RS09775 or WP_016086393.1 or WP_033659750.1. MetaNetX MNXR34.
- 2,3-Cyclic CMP + H2O => 3-cmp + H+ in the cytosol. 2,3-Cyclic CMP 3-nucleotidohydrolase (EC 3.1.4.16), encoded by WP_033659750.1 or WP_016086393.1 or ICS_RS14705 or ICS_RS28800 or ICS_RS07320 or ICS_RS09775. MetaNetX MNXR35.
- 2,3-Cyclic AMP + H2O => 3-AMP(2-) + H+ in the cytosol. 2,3-Cyclic AMP 3-nucleotidohydrolase (EC 3.1.4.16), encoded by ICS_RS14705 or ICS_RS07320 or ICS_RS28800 or ICS_RS09775 or WP_033659750.1 or WP_016086393.1. MetaNetX MNXR36.
- 2,3-Cyclic GMP + H2O => 3-GMP + H+ in the cytosol. 2,3-Cyclic GMP 3-nucleotidohydrolase (EC 3.1.4.16), encoded by ICS_RS07320 or ICS_RS28800 or ICS_RS14705 or ICS_RS09775 or WP_033659750.1 or WP_016086393.1. MetaNetX MNXR37.
- AMP + ATP <=> 2 ADP in the cytosol. Adenylate Kinase (EC 2.7.4.3), encoded by 1053178.3.5464_17.peg. Rhea 12976; KEGG R00127; MetaNetX MNXR95450.
- AMP + GTP <=> ADP + GDP in the cytosol. Adentylate Kinase (GTP) (EC 2.7.4.10, 2.7.4.4), encoded by 1053178.3.5464_17.peg. MetaNetX MNXR95452.
- ATP => 3,5-cyclic AMP(1-) + Diphosphate in the cytosol. Adenylate Cyclase (EC 4.6.1.1), encoded by ICS_RS21915 or ICS_RS21915. Rhea 15392; KEGG R00089; MetaNetX MNXR95444.
- ADPribose + H2O => AMP + 2 H+ + alpha-D-Ribose 5-phosphate in the cytosol. ADPribose Diphosphatase (EC 3.6.1.13), encoded by ICS_RS07460. MetaNetX MNXR95480.
- H2O + adenosine 3,5-bismonophosphate(4-) => AMP + phosphate in the cytosol. 3, 5-Bisphosphate Nucleotidase (EC 3.1.3.7, 3.1.3.97), no gene assigned. Rhea 10043; KEGG R00188; MetaNetX MNXR96321.
- ATP + Cytidine => ADP + CMP + H+ in the cytosol. ATPcytidine 5-Phosphotransferase (EC 2.7.1.213, 2.7.1.48), encoded by ICS_RS05975 or (WP_016087375.1 or ICS_RS13320 or ICS_RS12600 or WP_000537082.1). Rhea 24677; KEGG R00513; MetaNetX MNXR97041.
- Cytidine + GTP => CMP + GDP + H+ in the cytosol. cytidine kinase (GTP) (EC 2.7.1.213, 2.7.1.48), encoded by ICS_RS05975 or (WP_000537082.1 or WP_016087375.1 or ICS_RS12600 or ICS_RS13320). Rhea 28165; KEGG R00517; MetaNetX MNXR97042.
- ATP + CMP <=> ADP + CDP in the cytosol. Cytidylate Kinase (CMP) (EC 2.7.4.14, 2.7.4.25), encoded by WP_016088650.1 or ICS_RS20450. Rhea 11603; KEGG R00512; MetaNetX MNXR97047.
- AMP + CTP <=> ADP + CDP in the cytosol. adenylate kinase (CTP), encoded by 1053178.3.5464_17.peg.
- ATP + CDP <=> ADP + CTP in the cytosol. Nucleoside-Diphosphate Kinase (ATP:CDP) (EC 2.7.4.6), encoded by ICS_RS20360 or WP_000415885.1. Rhea 25240; KEGG R00570; MetaNetX MNXR101936.
- CTP + Reduced thioredoxin => dCTP + H2O + Oxidized thioredoxin in the cytosol. ribonucleoside-triphosphate reductase (CTP) (EC 1.17.4.2), encoded by ICS_RS10200. KEGG R02022; MetaNetX MNXR104076.
- AMP + dCTP <=> ADP + dCDP in the cytosol. adenylate kinase (dCTP), encoded by 1053178.3.5464_17.peg.
- ATP + dCMP <=> ADP + dCDP in the cytosol. Cytidylate Kinase (dCMP) (EC 2.7.4.13, 2.7.4.14, 2.7.4.25), encoded by WP_016088650.1 or ICS_RS20450. Rhea 25097; KEGG R01665; MetaNetX MNXR97053.
- ATP + dCDP <=> ADP + dCTP in the cytosol. Nucleoside-Diphosphate Kinase (ATP:dCDP) (EC 2.7.4.6), encoded by ICS_RS20360 or WP_000415885.1. Rhea 27681; KEGG R02326; MetaNetX MNXR101939.
- CDP + Reduced thioredoxin => dCDP + H2O + Oxidized thioredoxin in the cytosol. Ribonucleoside-Diphosphate Reductase (CDP) (EC 1.17.4.1), encoded by ICS_RS21175 and unknown gene and ICS_RS21155. KEGG R02024; MetaNetX MNXR104064.
- ATP + Deoxyuridine => ADP + dUMP + H+ in the cytosol. Deoxyuridine Kinase (ATP:Deoxyuridine) (EC 2.7.1.145, 2.7.1.21), encoded by (WP_000281086.1 or ICS_RS01200) or WP_016088708.1. Rhea 28209; KEGG R02099; MetaNetX MNXR97817.
- dUMP + 5,10-Methylenetetrahydrofolate => 7,8-Dihydrofolate + dTMP in the cytosol. Thymidylate Synthase (EC 2.1.1.45), encoded by 1053178.3.3479_20.peg. KEGG R02101; MetaNetX MNXR104889.
- ATP + dTMP => ADP + dTDP in the cytosol. DTMP Kinase (EC 2.7.4.12, 2.7.4.13, 2.7.4.9), encoded by ICS_RS00255 or WP_016085319.1. Rhea 13520; KEGG R02094; MetaNetX MNXR97804.
- AMP + dTTP <=> ADP + dTDP in the cytosol. adenylate kinase (dTTP), encoded by 1053178.3.5464_17.peg.
- ATP + dTDP <=> ADP + dTTP in the cytosol. Nucleoside-Diphosphate Kinase (ATP:dTDP) (EC 2.7.4.6), encoded by ICS_RS20360 or WP_000415885.1. Rhea 27685; KEGG R02093; MetaNetX MNXR101937.
- ATP + dUMP <=> ADP + dUDP in the cytosol. ATP:dUMP Phosphotransferase (EC 3.2.1.18), encoded by (ICS_RS08605 or WP_001257740.1) or WP_016085319.1. MetaNetX MNXR70065.
- AMP + dUTP <=> ADP + dUDP in the cytosol. adenylate kinase (dUTP), encoded by 1053178.3.5464_17.peg.
- ATP + dUDP <=> ADP + dUTP in the cytosol. Nucleoside-Diphosphate Kinase (ATP:dUDP) (EC 2.7.4.6), encoded by ICS_RS20360 or WP_000415885.1. Rhea 28585; KEGG R02331; MetaNetX MNXR101938.
- Deoxyuridine + phosphate <=> 2-Deoxy-D-ribose 1-phosphate + uracil in the cytosol. Deoxyuridine Phosphorylase (EC 2.4.2.1, 2.4.2.2, 2.4.2.3, 2.4.2.4), encoded by (ICS_RS20615 or ICS_RS07500 or ICS_RS02980) or (WP_002108542.1 or WP_016086426.1 or ICS_RS18730 or ICS_RS07505) or (WP_000110708.1 or WP_016086425.1). Rhea 22827; KEGG R02484; MetaNetX MNXR97818.
- H2O + Inosine => Hypoxanthine + D-ribose in the cytosol. Inosine hydrolase (EC 3.2.2.8), encoded by (ICS_RS23255 or ICS_RS10470 or ICS_RS16400 or ICS_RS29265 or ICS_RS02185 or WP_016087665.1 or WP_001223688.1 or ICS_RS13840 or ICS_RS14980) or WP_016086009.1. MetaNetX MNXR69281.
- ATP + GDP <=> ADP + GTP in the cytosol. Nucleoside-Diphosphate Kinase (ATP:GDP) (EC 2.7.4.6), encoded by ICS_RS20360 or WP_000415885.1. Rhea 27689; KEGG R00330; MetaNetX MNXR96119.
- ATP + dIDP <=> ADP + dITP(4-) in the cytosol. Nucleoside-Diphosphate Kinase (ATP:DIDP) (EC 2.7.4.6), encoded by WP_000415885.1. Rhea 30942; KEGG R03530; MetaNetX MNXR101934.
- ATP + UDP <=> ADP + UTP in the cytosol. Nucleoside-Diphosphate Kinase (ATP:UDP) (EC 2.7.4.6), encoded by 1053178.3.4142_16.peg. Rhea 25101; KEGG R00156; MetaNetX MNXR101935.
- ATP + Ammonium + UTP => ADP + CTP + 2 H+ + phosphate in the cytosol. CTP Synthase (NH3) (EC 6.3.4.2), encoded by ICS_RS01160 or (ICS_RS04595 or WP_016085970.1). Rhea 16600; KEGG R00571; MetaNetX MNXR96944.
- Cytidine + UTP => CMP + H+ + UDP in the cytosol. UTPcytidine 5-phosphotransferase (EC 2.7.1.48), encoded by ICS_RS05975 or (ICS_RS12600 or ICS_RS13320 or WP_016087375.1 or WP_000537082.1). MetaNetX MNXR73672.
- Reduced thioredoxin + UTP => dUTP + H2O + Oxidized thioredoxin in the cytosol. ribonucleoside-triphosphate reductase (UTP) (EC 1.17.4.2), encoded by ICS_RS10200. KEGG R02023; MetaNetX MNXR104079.
- AMP + UTP <=> ADP + UDP in the cytosol. Uridine triphosphate:AMP phosphotransferase (EC 2.7.4.10), encoded by 1053178.3.5464_17.peg. MetaNetX MNXR73615.
- ATP + Nucleoside phosphate <=> ADP + Nucleoside diphosphate in the cytosol. ATP:nucleoside-phosphate phosphotransferase, encoded by WP_001257740.1 or ICS_RS08605.
- AMP + H2O => Adenosine + phosphate in the cytosol. 5-Nucleotidase (AMP) (EC 3.1.3.5), encoded by ICS_RS07430. Rhea 29378; KEGG R00183; MetaNetX MNXR102037.
- Adenosine + ATP => ADP + AMP + H+ in the cytosol. Adenosine Kinase (EC 2.7.1.20, 2.7.1.74), encoded by WP_016086010.1 or ICS_RS04840. Rhea 20827; KEGG R00185; MetaNetX MNXR95456.
- Adenosine + phosphate <=> Adenine + alpha-D-Ribose 1-phosphate in the cytosol. Purine-Nucleoside Phosphorylase (Adenosine) (EC 2.4.2.1), encoded by (ICS_RS20615 or ICS_RS02980 or ICS_RS07500) or (WP_016086425.1 or WP_000110708.1). Rhea 27645; KEGG R01561; MetaNetX MNXR103343.
- Adenine + H2O + H+ => Hypoxanthine + Ammonium in the cytosol. adenine deaminase (EC 3.5.4.2), encoded by ICS_RS13255 or WP_016087363.1. Rhea 23691; KEGG R01244; MetaNetX MNXR95443.
- phosphate + xanthosine <=> alpha-D-Ribose 1-phosphate + Xanthine in the cytosol. Purine-Nucleoside Phosphorylase (Xanthosine) (EC 2.4.2.-, 2.4.2.1), encoded by (ICS_RS20615 or ICS_RS07500 or ICS_RS02980) or (WP_016086425.1 or WP_000110708.1). Rhea 27641; KEGG R02297; MetaNetX MNXR103349.
- H2O + Guanosine 3,5-bis(diphosphate) => GDP + Diphosphate in the cytosol. guanosine-3,5-bis(diphosphate) 3-diphosphatase (EC 3.1.7.2), encoded by ICS_RS14155. MetaNetX MNXR69771.
- ADP + Reduced thioredoxin => dADP + H2O + Oxidized thioredoxin in the cytosol. Ribonucleoside-Diphosphate Reductase (ADP) (EC 1.17.4.1), encoded by ICS_RS21155 and unknown gene and ICS_RS21175. KEGG R02017; MetaNetX MNXR104060.
- AMP + dATP <=> ADP + dADP in the cytosol. adenylate kinase (dATP), encoded by 1053178.3.5464_17.peg.
- dATP + GMP <=> dADP + GDP in the cytosol. guanylate kinase (GMPdATP) (EC 2.7.4.8), encoded by WP_001257740.1 or ICS_RS08605. MetaNetX MNXR69139.
- ATP + dADP <=> ADP + dATP in the cytosol. Nucleoside-Diphosphate Kinase (ATP:dADP) (EC 2.7.4.6), encoded by ICS_RS20360 or WP_000415885.1. Rhea 27677; KEGG R01137; MetaNetX MNXR101940.
- ATP + dAMP(2-) <=> ADP + dADP in the cytosol. ATP:AMP Phosphotransferase Ec:2.7.4.11, encoded by ICS_RS27005 or WP_001048996.1. MetaNetX MNXR68634.
- GDP + Reduced thioredoxin => dGDP + H2O + Oxidized thioredoxin in the cytosol. Ribonucleoside-Diphosphate Reductase (GDP) (EC 1.17.4.1), encoded by ICS_RS21155 and ICS_RS21175 and unknown gene. KEGG R02019; MetaNetX MNXR104062.
- AMP + dGTP <=> ADP + dGDP in the cytosol. adenylate kinase (dGTP), encoded by 1053178.3.5464_17.peg.
- ATP + dGMP <=> ADP + dGDP in the cytosol. Deoxyguanylate Kinase (dGMP:ATP) (EC 2.7.4.12, 2.7.4.13, 2.7.4.8), encoded by (ICS_RS08605 or WP_001257740.1) or (WP_001257740.1 or ICS_RS08605). Rhea 12700; KEGG R02090; MetaNetX MNXR97320.
- ATP + dGDP <=> ADP + dGTP in the cytosol. Nucleoside-Diphosphate Kinase (ATP:dGDP) (EC 2.7.4.6), encoded by ICS_RS20360 or WP_000415885.1. Rhea 27693; KEGG R01857; MetaNetX MNXR96118.
- dGTP + H2O => Deoxyguanosine + triphosphate(5-) in the cytosol. Nucleoside triphosphate tripolyhydrolase (EC 3.1.5.1), encoded by ICS_RS14150. MetaNetX MNXR69563.
- ATP + Deoxyguanosine => ADP + dGMP + H+ in the cytosol. ATP:Deoxyguanosine 5-Phosphotransferase (EC 2.7.1.113), encoded by ((ICS_RS00320 or ICS_RS00315) and (ICS_RS00315 or ICS_RS00320 or WP_016085325.1)) or (ICS_RS00320 or ICS_RS00315 or WP_016085325.1). MetaNetX MNXR1527.
- dGMP + H2O => Deoxyguanosine + phosphate in the cytosol. 5-Nucleotidase (dGMP) (EC 3.1.3.5, 3.1.3.89), encoded by ICS_RS07430. Rhea 29382; KEGG R01968; MetaNetX MNXR102038.
- AMP + triphosphate(5-) <=> ADP + Diphosphate in the cytosol. adenylate kinase (Inorganic triphosphate) (EC 2.7.4.3), encoded by ICS_RS27005 or WP_001048996.1. MetaNetX MNXR480.
- Reduced thioredoxin + UDP => dUDP + H2O + Oxidized thioredoxin in the cytosol. Ribonucleoside-Diphosphate Reductase (UDP) (EC 1.17.4.1), encoded by ICS_RS21175 and unknown gene and ICS_RS21155. KEGG R02018; MetaNetX MNXR104066.
- ATP + Reduced thioredoxin => dATP + H2O + Oxidized thioredoxin in the cytosol. ribonucleoside-triphosphate reductase (ATP) (EC 1.17.4.2), encoded by ICS_RS10200. KEGG R02014; MetaNetX MNXR104070.
- GTP + Reduced thioredoxin => dGTP + H2O + Oxidized thioredoxin in the cytosol. ribonucleoside-triphosphate reductase (GTP) (EC 1.17.4.2), encoded by ICS_RS10200. KEGG R02020; MetaNetX MNXR104073.
- ATP + H+ + sulfate => 5-adenylyl sulfate(2-) + Diphosphate in the cytosol. Sulfate Adenylyltransferase (EC 2.7.7.4), encoded by 1053178.3.4926_11.peg or 1053178.3.4928_4.peg. KEGG R00529; MetaNetX MNXR104240.
- 5-adenylyl sulfate(2-) + ATP => ADP + H+ + Phosphoadenosine phosphosulfate in the cytosol. Adenylyl-Sulfate Kinase (EC 2.7.1.25), encoded by 1053178.3.4233.peg. Rhea 24155; KEGG R00509; MetaNetX MNXR95159.
- ATP + Thymidine => ADP + dTMP + H+ in the cytosol. Thymidine Kinase (ATP:Thymidine) (EC 2.7.1.145, 2.7.1.21), encoded by (ICS_RS01200 or WP_000281086.1) or WP_016088708.1. KEGG R01567; MetaNetX MNXR104885.
- ATP + UMP <=> ADP + UDP in the cytosol. UMP Kinase (EC 2.7.4.14, 2.7.4.22, 2.7.4.4), encoded by (ICS_RS27005 or WP_001048996.1) or (WP_001257740.1 or ICS_RS08605). KEGG R00158; MetaNetX MNXR105118.
- L-aspartate + GTP + IMP => N6-(1,2-Dicarboxyethyl)-AMP + GDP + 2 H+ + phosphate in the cytosol. Adenylosuccinate Synthase (EC 6.3.4.4), encoded by 1053178.3.96.peg. Rhea 15756; KEGG R01135; MetaNetX MNXR95495.
- Cytidine + ITP(3-) => CMP + H+ + IDP(3-) in the cytosol. ITPcytidine 5-phosphotransferase (EC 2.7.4.14), encoded by ICS_RS20450 or WP_016088650.1. MetaNetX MNXR73711.
- ATP + IDP(3-) <=> ADP + ITP(3-) in the cytosol. Nucleoside-Diphosphate Kinase (ATP:IDP) (EC 2.7.4.6), encoded by ICS_RS20360 or WP_000415885.1. Rhea 30350; KEGG R00722; MetaNetX MNXR101941.
- ATP + 2-deoxyadenosine => ADP + dAMP(2-) + H+ in the cytosol. Deoxyadenosine Kinase (EC 2.7.1.145, 2.7.1.74, 2.7.1.76), encoded by (ICS_RS00315 or ICS_RS00320) and (WP_016085325.1 or ICS_RS00315 or ICS_RS00320). Rhea 23455; KEGG R02089; MetaNetX MNXR97079.
- dAMP(2-) + H2O => 2-deoxyadenosine + phosphate in the cytosol. 5-Nucleotidase (dAMP) (EC 3.1.3.5, 3.1.3.89), encoded by ICS_RS07430. Rhea 29374; KEGG R02088; MetaNetX MNXR102036.
- ATP + GMP <=> ADP + GDP in the cytosol. Guanylate Kinase (GMP:ATP) (EC 2.7.4.8), encoded by (WP_001257740.1 or ICS_RS08605) or (ICS_RS08605 or WP_001257740.1). Rhea 20783; KEGG R00332; MetaNetX MNXR100144.
- GMP + 2 H+ + NADPH => IMP + NADP+ + Ammonium in the cytosol. GMP Reductase (EC 1.7.1.7), encoded by 1053178.3.107.peg. Rhea 17188; KEGG R01134; MetaNetX MNXR100382.
- H2O + IMP + NAD+ => H+ + NADH + Xanthosine 5-phosphate in the cytosol. IMP Dehydrogenase (EC 1.1.1.205), encoded by 1053178.3.5340_19.peg. Rhea 11711; KEGG R01130; MetaNetX MNXR100830.
- ATP + L-glutamine + H2O + Xanthosine 5-phosphate => AMP + L-glutamate + GMP + 2 H+ + Diphosphate in the cytosol. GMP Synthase (EC 6.3.5.2), encoded by 1053178.3.1108_17.peg or 1053178.3.67_17.peg. Rhea 11683; KEGG R01231; MetaNetX MNXR100384.
- GMP + H2O => Guanosine + phosphate in the cytosol. 5-Nucleotidase (GMP) (EC 3.1.3.5), encoded by ICS_RS07430. Rhea 27717; KEGG R01227; MetaNetX MNXR100381.
- Guanosine + H2O => Guanine + D-ribose in the cytosol. Guanosine ribohydrolase (EC 3.2.2.1), encoded by WP_016087665.1 or WP_001223688.1 or ICS_RS02185 or ICS_RS29265 or ICS_RS16400 or ICS_RS10470 or ICS_RS23255 or ICS_RS14980 or ICS_RS13840. MetaNetX MNXR69180.
- Guanosine + H2O + H+ <=> Ammonium + xanthosine in the cytosol. Guanosine Aminohydrolase (EC 3.5.4.15), encoded by WP_016088718.1 or ICS_RS20865. KEGG R02145; MetaNetX MNXR105466.
- H2O + xanthosine => D-ribose + Xanthine in the cytosol. Xanthosine hydrolase (EC 3.2.2.8), encoded by ICS_RS14980 or ICS_RS13840 or WP_016087665.1 or WP_001223688.1 or ICS_RS10470 or ICS_RS23255 or ICS_RS02185 or ICS_RS29265 or ICS_RS16400. MetaNetX MNXR70077.
- H2O + Xanthosine 5-phosphate => phosphate + xanthosine in the cytosol. 5-Nucleotidase (XMP) (EC 3.1.3.5), encoded by ICS_RS07430. Rhea 28533; KEGG R02719; MetaNetX MNXR102029.

Genes: ICS_RS14705, ICS_RS07320, ICS_RS28800, ICS_RS09775, WP_016086393.1, WP_033659750.1, ICS_RS13255, WP_016087363.1, 1053178.3.5464_17.peg, ICS_RS27005, WP_001048996.1, ICS_RS21915, WP_016086010.1, ICS_RS04840, ICS_RS07460, 1053178.3.4233.peg, 1053178.3.96.peg, ICS_RS01160, ICS_RS04595, WP_016085970.1, ICS_RS05975, WP_016087375.1, ICS_RS13320, ICS_RS12600, WP_000537082.1, ICS_RS20450, WP_016088650.1, ICS_RS00315, ICS_RS00320, WP_016085325.1, ICS_RS08605, WP_001257740.1, ICS_RS00255, WP_016085319.1, WP_000281086.1, ICS_RS01200, WP_016088708.1, ICS_RS20615, ICS_RS07500, ICS_RS02980, WP_002108542.1, WP_016086426.1, ICS_RS18730, ICS_RS07505, WP_000110708.1, WP_016086425.1, 1053178.3.107.peg, 1053178.3.1108_17.peg, 1053178.3.67_17.peg, WP_016087665.1, WP_001223688.1, ICS_RS02185, ICS_RS29265, ICS_RS16400, ICS_RS10470, ICS_RS23255, ICS_RS14980, ICS_RS13840, 1053178.3.5340_19.peg, WP_016086009.1, ICS_RS20360, WP_000415885.1, 1053178.3.4142_16.peg, ICS_RS07430, ICS_RS14150, ICS_RS14155, ICS_RS21155, ICS_RS21175, ICS_RS10200, 1053178.3.4926_11.peg, 1053178.3.4928_4.peg, 1053178.3.3479_20.peg, WP_016088718.1, ICS_RS20865